1041522.3 (emmamglass/ProbioticsAndWomensHealth): Starch and sucrose metabolism
Organism: Mycobacterium colombiense CECT 3035
16 reactions and 30 genes.
The model file names no subsystems; reactions are grouped by the subsystem or pathway that their identifiers have in BiGG, VMH, KEGG or MetaCyc, so a group may be only a fragment of its pathway.
The model names genes by KEGG entries, such as saci:Sinac_5757. These are probably homologs, not this organism's own genes.

1. beta-D-Glucose 1-phosphate 1,6-phosphomutase (rxn01967_c), EC 5.4.2.6
   beta-D-Glucose 1-phosphate ⇌ beta-D-Glucose 6-phosphate  (cytosol)
   Genes: saci:Sinac_5757 or age:AA314_08915

2. maltose glucohydrolase (rxn32595_c), EC 3.2.1.20
   Maltose + H2O ⇌ 2 ALPHA-D-GLUCOSE  (cytosol)
   Genes: dco:SAMEA4475696_1400 or mshg:MSG_03477

3. R06088 (rxn28256_c), EC 3.2.1.20, 3.2.1.26, 3.2.1.48
   H2O + Sucrose ⇌ ALPHA-D-GLUCOSE + FRUCTOSE  (cytosol)
   Genes: dco:SAMEA4475696_1400 or mshg:MSG_03477

4. Alpha,Alpha-Trehalose:Orthophosphate Beta-D-Glucosyltransferase (rxn15360_c), EC 2.4.1.64
   beta-D-Glucose 1-phosphate + ALPHA-D-GLUCOSE → Phosphate + TRHL  (cytosol)
   Genes: mit:OCO_42170

5. R06228 (rxn38812_c), EC 3.1.3.12
   Trehalose 6-phosphate + H2O ⇌ TRHL + Phosphate  (cytosol)
   Genes: mmal:CKJ54_20080 or msao:MYCSP_02465 or chn:A605_12045 or pko:PKOR_19250 or nsr:NS506_01225

6. Maltose alpha-D-glucosylmutase (rxn15226_c), EC 5.4.99.16
   Maltose ⇌ TRHL  (cytosol)
   Genes: mit:OCO_50160

7. Hexokinase (rxn38344_c), EC 2.7.1.1, 2.7.1.4
   FRUCTOSE + ATP ⇌ ADP + H+ + 6-O-phosphonato-beta-D-fructofuranose  (cytosol)
   Genes: micg:GJV80_01630 or mpa:MAP_0876c

8. D-Glucoside glucohydrolase (rxn06403_c), EC 3.2.1.21
   D-Glucoside + H2O ⇌ ROH + D-Glucose  (cytosol)
   Genes: lxy:O159_27230 or mfol:DXT68_14260 or psei:GCE65_08370 or mmal:CKJ54_23395 or now:GBF35_11770

9. Cellobiose Glucohydrolase (rxn33580_c), EC 3.2.1.21
   CELB + H2O ⇌ 2 beta-D-Glucose  (cytosol)
   Genes: lxy:O159_27230 or mfol:DXT68_14260 or psei:GCE65_08370 or mmal:CKJ54_23395 or now:GBF35_11770

10. UDP glucuronic epimerase (rxn38824_c), EC 5.1.3.6
   UDPglucuronate ⇌ UDPgalacturonate  (cytosol)
   Genes: mmal:CKJ54_11745 or mfj:MFLOJ_43510 or deo:CAY53_10930

11. Udp-Glucuronate Decarboxylase (rxn32978_c), EC 4.1.1.35
   H+ + UDPglucuronate → UDP-xylose + CO2  (cytosol)
   Genes: mshg:MSG_04022

12. 1,4-alpha-D-Glucan:orthophosphate alpha-D-glucosyltransferase (rxn31426_c), EC 2.4.1.1
   Amylose + Glucose-1-phosphate ⇌ Phosphate + Starch  (cytosol)
   Genes: mfj:MFLOJ_18640 or mmal:CKJ54_06810 or mmal:CKJ54_12555 or mlu:Mlut_11750

13. Adenosine Diphosphate Glucose Pyrophosphorylase (rxn19776_c), EC 2.7.7.27
   ATP + Glucose-1-phosphate → ADPglucose + PPi  (cytosol)
   Genes: mit:OCO_12670

14. ATP:alpha-maltose 1-phosphotransferase (rxn16792_c), EC 2.7.1.175
   ATP + Maltose ⇌ 4-O-alpha-D-glucopyranosyl-1-O-phosphonato-alpha-D-glucopyranose + ADP + H+  (cytosol)
   Genes: mpa:MAP_3529

15. Ctp:Alpha-D-Glucose-1-Phosphate Cytidylyltransferase (rxn00702_c), EC 2.7.7.33
   CTP + Glucose-1-phosphate ⇌ CDP-glucose + PPi  (cytosol)
   Genes: mir:OCQ_31660

16. Udpglucose:D-Glucose-6-Phosphate 1-Alpha-D-Glucosyltransferase, Nucleus (rxn35505_c), EC 2.4.1.15
   UDP-glucose + 6-O-phosphonato-alpha-D-glucopyranose ⇌ UDP + Trehalose 6-phosphate  (cytosol)
   Genes: myo:OEM_05830

Genes: saci:Sinac_5757, age:AA314_08915, micg:GJV80_01630, mpa:MAP_0876c, dco:SAMEA4475696_1400, mshg:MSG_03477, mmal:CKJ54_20080, msao:MYCSP_02465, chn:A605_12045, pko:PKOR_19250, nsr:NS506_01225, lxy:O159_27230, mfol:DXT68_14260, psei:GCE65_08370, mmal:CKJ54_23395, now:GBF35_11770, mmal:CKJ54_11745, mfj:MFLOJ_43510, deo:CAY53_10930, mit:OCO_50160, mshg:MSG_04022, mfj:MFLOJ_18640, mmal:CKJ54_06810, mmal:CKJ54_12555, mlu:Mlut_11750, mit:OCO_12670, mpa:MAP_3529, mir:OCQ_31660, mit:OCO_42170, myo:OEM_05830